Model Exported from COBRA Toolbox (hongzhonglu/yeast_GEM_multi_omics_analysis): Pentose and glucuronate interconversions
Organism: Saccharomyces cerevisiae S288C
4 reactions and 1 gene.

reaction | equation | compartment | EC | gene rule | PMID
r_4489: L-arabinitol:NAD+ 4-oxidoreductase (L-xylulose-forming) | L-arabinitol + NAD => H+ + NADH + L-xylulose | cytoplasm | - | - | -
r_4490: Xylitol:NADP+ 4-oxidoreductase (L-xylulose-forming) | H+ + NADPH + L-xylulose <=> NADP(+) + xylitol | cytoplasm | - | - | -
r_4492: D-arabinitol:NAT 4-oxidoreductase | NAD + D-arabinitol => D-xylulose + H+ + NADH | cytoplasm | - | - | -
r_1094: xylulokinase | ATP + D-xylulose => ADP + D-xylulose 5-phosphate + H+ | cytoplasm | - | XKS1 | -